A KEGG organism pathway
Organism: Variovorax paradoxus S110 (Prokaryotes > Bacteria > Betaproteobacteria > Variovorax)
Derived from the reference map by orthology, which does not show that the pathway is active here.

[Reaction sequence 1]
1) CO2 + D-Ribulose 1,5-bisphosphate => 3-Phospho-D-glycerate. D-Ribulose 1,5-bisphosphate + CO2 + H2O <=> 2 3-Phospho-D-glycerate (R00024, EC 4.1.1.39). Catalysed by ribulose-bisphosphate carboxylase large chain: Vapar_3032; ribulose-bisphosphate carboxylase small chain: Vapar_3031.
2) 3-Phospho-D-glycerate <=> 3-Phospho-D-glyceroyl phosphate. ATP + 3-Phospho-D-glycerate <=> ADP + 3-Phospho-D-glyceroyl phosphate (R01512, EC 2.7.2.3). Catalysed by phosphoglycerate kinase: Vapar_3023, Vapar_5101.
3) 3-Phospho-D-glyceroyl phosphate <=> D-Glyceraldehyde 3-phosphate. D-Glyceraldehyde 3-phosphate + Orthophosphate + NAD+ <=> 3-Phospho-D-glyceroyl phosphate + NADH + H+ (R01061, EC 1.2.1.12). Catalysed by glyceraldehyde 3-phosphate dehydrogenase (phosphorylating): Vapar_5258.
4) D-Glyceraldehyde 3-phosphate <=> Glycerone phosphate (R01015, EC 5.3.1.1). Catalysed by triosephosphate isomerase (TIM): Vapar_3512.
5) D-Glyceraldehyde 3-phosphate + Glycerone phosphate <=> D-Fructose 1,6-bisphosphate. D-Fructose 1,6-bisphosphate <=> Glycerone phosphate + D-Glyceraldehyde 3-phosphate (R01068, EC 4.1.2.13). Catalysed by fructose-bisphosphate aldolase, class I: Vapar_2993; fructose-bisphosphate aldolase, class II: Vapar_3022, Vapar_5097.
6) D-Fructose 1,6-bisphosphate => D-Fructose 6-phosphate. D-Fructose 1,6-bisphosphate + H2O <=> D-Fructose 6-phosphate + Orthophosphate (R00762, EC 3.1.3.11). Catalysed by fructose-1,6-bisphosphatase I / sedoheptulose-1,7-bisphosphatase: Vapar_3026; fructose-1,6-bisphosphatase I: Vapar_3795.
7) D-Fructose 6-phosphate + D-Glyceraldehyde 3-phosphate <=> D-Erythrose 4-phosphate + D-Xylulose 5-phosphate (R01067, EC 2.2.1.1). Catalysed by transketolase: Vapar_3024, Vapar_3311, Vapar_3312, Vapar_5259.
8) D-Erythrose 4-phosphate + Glycerone phosphate => Sedoheptulose 1,7-bisphosphate. Sedoheptulose 1,7-bisphosphate <=> Glycerone phosphate + D-Erythrose 4-phosphate (R01829, EC 4.1.2.13). Catalysed by fructose-bisphosphate aldolase, class I: Vapar_2993; fructose-bisphosphate aldolase, class II: Vapar_3022, Vapar_5097.
9) From the product of step 7: D-Erythrose 4-phosphate + D-Fructose 6-phosphate <=> Sedoheptulose 7-phosphate + D-Glyceraldehyde 3-phosphate. Sedoheptulose 7-phosphate + D-Glyceraldehyde 3-phosphate <=> D-Erythrose 4-phosphate + D-Fructose 6-phosphate (R08575, EC 2.2.1.2). Catalysed by transaldolase: Vapar_1102.
10) From the product of step 8: Sedoheptulose 1,7-bisphosphate => Sedoheptulose 7-phosphate. Sedoheptulose 1,7-bisphosphate + H2O <=> Sedoheptulose 7-phosphate + Orthophosphate (R01845, EC 3.1.3.11, 3.1.3.37). Catalysed by fructose-1,6-bisphosphatase I / sedoheptulose-1,7-bisphosphatase: Vapar_3026.
11) Sedoheptulose 7-phosphate + D-Glyceraldehyde 3-phosphate <=> D-Ribose 5-phosphate + D-Xylulose 5-phosphate (R01641, EC 2.2.1.1). Catalysed by transketolase: Vapar_3024, Vapar_3311, Vapar_3312, Vapar_5259.
12) D-Ribose 5-phosphate <=> D-Ribulose 5-phosphate (R01056, EC 5.3.1.6). Catalysed by ribose 5-phosphate isomerase A: Vapar_2156.
13) From the product of step 11: D-Xylulose 5-phosphate <=> D-Ribulose 5-phosphate. D-Ribulose 5-phosphate <=> D-Xylulose 5-phosphate (R01529, EC 5.1.3.1). Catalysed by ribulose-phosphate 3-epimerase: Vapar_0494, Vapar_3028.
14) D-Ribulose 5-phosphate => D-Ribulose 1,5-bisphosphate. ATP + D-Ribulose 5-phosphate <=> ADP + D-Ribulose 1,5-bisphosphate (R01523, EC 2.7.1.19). Catalysed by phosphoribulokinase: Vapar_3025.

[Reaction sequence 2]
1) beta-D-Glucose 6-phosphate => D-Glucono-1,5-lactone 6-phosphate. beta-D-Glucose 6-phosphate + NADP+ <=> D-Glucono-1,5-lactone 6-phosphate + NADPH + H+ (R02736, EC 1.1.1.363, 1.1.1.49). Catalysed by glucose-6-phosphate 1-dehydrogenase: Vapar_1096. Alternatively: beta-D-Glucose 6-phosphate + NAD+ <=> D-Glucono-1,5-lactone 6-phosphate + NADH + H+ (R10907, EC 1.1.1.363). Catalysed by glucose-6-phosphate 1-dehydrogenase: Vapar_1096.
2) D-Glucono-1,5-lactone 6-phosphate => 6-Phospho-D-gluconate. D-Glucono-1,5-lactone 6-phosphate + H2O <=> 6-Phospho-D-gluconate (R02035, EC 3.1.1.31). Catalysed by 6-phosphogluconolactonase: Vapar_1718, Vapar_6187.
3) 6-Phospho-D-gluconate => D-Ribulose 5-phosphate. 6-Phospho-D-gluconate + NADP+ <=> D-Ribulose 5-phosphate + CO2 + NADPH + H+ (R01528, EC 1.1.1.44). Catalysed by 6-phosphogluconate dehydrogenase: Vapar_1694. Alternatively: 6-Phospho-D-gluconate + NAD+ <=> D-Ribulose 5-phosphate + CO2 + NADH + H+ (R10221, EC 1.1.1.343). Catalysed by 6-phosphogluconate dehydrogenase: Vapar_1694.
4) D-Ribulose 5-phosphate <=> D-Xylulose 5-phosphate. Reaction R01529 (Vapar_0494, Vapar_3028), as in step 13 of reaction sequence 1.
5) From the product of step 3: D-Ribulose 5-phosphate <=> D-Ribose 5-phosphate. Reaction R01056 (Vapar_2156), as in step 12 of reaction sequence 1.
6) D-Ribose 5-phosphate + D-Xylulose 5-phosphate <=> Sedoheptulose 7-phosphate + D-Glyceraldehyde 3-phosphate. Reaction R01641 (Vapar_3024, Vapar_3311, Vapar_3312, Vapar_5259), as in step 11 of reaction sequence 1.
7) Sedoheptulose 7-phosphate + D-Glyceraldehyde 3-phosphate <=> D-Erythrose 4-phosphate + D-Fructose 6-phosphate. Reaction R08575 (Vapar_1102), as in step 9 of reaction sequence 1.
8) D-Erythrose 4-phosphate + D-Xylulose 5-phosphate <=> D-Fructose 6-phosphate + D-Glyceraldehyde 3-phosphate. Reaction R01067 (Vapar_3024, Vapar_3311, Vapar_3312, Vapar_5259), as in step 7 of reaction sequence 1.
9) D-Fructose 6-phosphate <=> alpha-D-Glucose 6-phosphate. alpha-D-Glucose 6-phosphate <=> D-Fructose 6-phosphate (R13199, EC 5.3.1.9). Catalysed by glucose-6-phosphate isomerase: Vapar_1103.
10) alpha-D-Glucose 6-phosphate <=> beta-D-Glucose 6-phosphate (R02739, EC 5.3.1.9). Catalysed by glucose-6-phosphate isomerase: Vapar_1103.

[Reaction sequence 3]
1) alpha-D-Glucose => alpha-D-Glucose 6-phosphate. ATP + alpha-D-Glucose <=> ADP + alpha-D-Glucose 6-phosphate (R01786, EC 2.7.1.2). Catalysed by glucokinase: Vapar_0982.
2) alpha-D-Glucose 6-phosphate <=> D-Fructose 6-phosphate. Reaction R13199 (Vapar_1103), as in step 9 of reaction sequence 2.
3) D-Fructose 6-phosphate => D-Fructose 1,6-bisphosphate. ATP + D-Fructose 6-phosphate <=> ADP + D-Fructose 1,6-bisphosphate (R00756, EC 2.7.1.11). Catalysed by ATP-dependent phosphofructokinase / diphosphate-dependent phosphofructokinase: Vapar_0440.
4) D-Fructose 1,6-bisphosphate <=> Glycerone phosphate + D-Glyceraldehyde 3-phosphate. Reaction R01068 (Vapar_2993, Vapar_3022, Vapar_5097), as in step 5 of reaction sequence 1.
5) Glycerone phosphate <=> D-Glyceraldehyde 3-phosphate. Reaction R01015 (Vapar_3512), as in step 4 of reaction sequence 1.
6) D-Glyceraldehyde 3-phosphate <=> 3-Phospho-D-glyceroyl phosphate. Reaction R01061 (Vapar_5258), as in step 3 of reaction sequence 1.
7) 3-Phospho-D-glyceroyl phosphate <=> 3-Phospho-D-glycerate. Reaction R01512 (Vapar_3023, Vapar_5101), as in step 2 of reaction sequence 1.
8) 3-Phospho-D-glycerate <=> 2-Phospho-D-glycerate. 2-Phospho-D-glycerate <=> 3-Phospho-D-glycerate (R01518, EC 5.4.2.11). Catalysed by 2,3-bisphosphoglycerate-dependent phosphoglycerate mutase: Vapar_4103; 2,3-bisphosphoglycerate-dependent phosphoglycerate mutase: Vapar_0972, Vapar_4362.
9) 2-Phospho-D-glycerate <=> Phosphoenolpyruvate. 2-Phospho-D-glycerate <=> Phosphoenolpyruvate + H2O (R00658, EC 4.2.1.11). Catalysed by enolase 1/2/3: Vapar_3446.
10) Phosphoenolpyruvate => Pyruvate. ATP + Pyruvate <=> ADP + Phosphoenolpyruvate (R00200, EC 2.7.1.40). Catalysed by pyruvate kinase: Vapar_4478, Vapar_5100.

[Reaction sequence 4]
1) Acetyl-CoA + Oxaloacetate <=> Citrate. Citrate + CoA <=> Acetyl-CoA + H2O + Oxaloacetate (R00351, EC 2.3.3.1). Catalysed by citrate synthase: Vapar_1313, Vapar_1425, Vapar_4823, Vapar_5653, Vapar_5753.
2) Citrate => Isocitrate. Citrate <=> cis-Aconitate + H2O (R01325, EC 4.2.1.3). Catalysed by aconitate hydratase: Vapar_1440, Vapar_6188; aconitate hydratase 2 / 2-methylisocitrate dehydratase: Vapar_1436. Then: Isocitrate <=> cis-Aconitate + H2O (R01900, EC 4.2.1.3). Catalysed by aconitate hydratase: Vapar_1440, Vapar_6188; aconitate hydratase 2 / 2-methylisocitrate dehydratase: Vapar_1436. Alternatively: Citrate <=> Isocitrate (R01324, EC 4.2.1.3). Catalysed by aconitate hydratase: Vapar_1440, Vapar_6188; aconitate hydratase 2 / 2-methylisocitrate dehydratase: Vapar_1436.
3) Isocitrate => 2-Oxoglutarate. Isocitrate + NADP+ <=> Oxalosuccinate + NADPH + H+ (R01899, EC 1.1.1.42). Catalysed by isocitrate dehydrogenase: Vapar_2649. Then: Oxalosuccinate <=> 2-Oxoglutarate + CO2 (R00268, EC 1.1.1.42). Catalysed by isocitrate dehydrogenase: Vapar_2649. Alternatively: Isocitrate + NADP+ <=> 2-Oxoglutarate + CO2 + NADPH + H+ (R00267, EC 1.1.1.42). Catalysed by isocitrate dehydrogenase: Vapar_2649. Alternatively: Isocitrate + NAD+ <=> 2-Oxoglutarate + CO2 + NADH + H+ (R00709, EC 1.1.1.41). Catalysed by isocitrate dehydrogenase (NAD+): Vapar_4079.
4) 2-Oxoglutarate + Enzyme N6-(lipoyl)lysine => [Dihydrolipoyllysine-residue succinyltransferase] S-succinyldihydrolipoyllysine. 2-Oxoglutarate + Thiamin diphosphate <=> 3-Carboxy-1-hydroxypropyl-ThPP + CO2 (R00621, EC 1.2.4.2). Catalysed by 2-oxoglutarate dehydrogenase E1 component: Vapar_2171. Then: 3-Carboxy-1-hydroxypropyl-ThPP + Enzyme N6-(lipoyl)lysine <=> [Dihydrolipoyllysine-residue succinyltransferase] S-succinyldihydrolipoyllysine + Thiamin diphosphate (R03316, EC 1.2.4.2). Catalysed by 2-oxoglutarate dehydrogenase E1 component: Vapar_2171. Alternatively: 2-Oxoglutarate + Enzyme N6-(lipoyl)lysine <=> [Dihydrolipoyllysine-residue succinyltransferase] S-succinyldihydrolipoyllysine + CO2 (R01700, EC 1.2.4.2). Catalysed by 2-oxoglutarate dehydrogenase E1 component: Vapar_2171.
5) [Dihydrolipoyllysine-residue succinyltransferase] S-succinyldihydrolipoyllysine => Succinyl-CoA + Enzyme N6-(dihydrolipoyl)lysine. Succinyl-CoA + Enzyme N6-(dihydrolipoyl)lysine <=> CoA + [Dihydrolipoyllysine-residue succinyltransferase] S-succinyldihydrolipoyllysine (R02570, EC 2.3.1.61). Catalysed by 2-oxoglutarate dehydrogenase E2 component (dihydrolipoamide succinyltransferase): Vapar_2172.
6) Enzyme N6-(dihydrolipoyl)lysine => Enzyme N6-(lipoyl)lysine. Enzyme N6-(dihydrolipoyl)lysine + NAD+ <=> Enzyme N6-(lipoyl)lysine + NADH + H+ (R07618, EC 1.8.1.4). Catalysed by dihydrolipoyl dehydrogenase: Vapar_2165, Vapar_2173, Vapar_5336.
* Alternative to steps 4-5: 2-Oxoglutarate <=> Succinyl-CoA. 2 Reduced ferredoxin + Succinyl-CoA + CO2 + 2 H+ <=> 2 Oxidized ferredoxin + 2-Oxoglutarate + CoA (R01197, EC 1.2.7.11, 1.2.7.3). Catalysed by 2-oxoglutarate/2-oxoacid ferredoxin oxidoreductase subunit alpha: Vapar_5478; 2-oxoglutarate/2-oxoacid ferredoxin oxidoreductase subunit beta: Vapar_5477.
7) Succinyl-CoA <=> Succinate. ATP + Succinate + CoA <=> ADP + Orthophosphate + Succinyl-CoA (R00405, EC 6.2.1.5). Catalysed by succinyl-CoA synthetase alpha subunit: Vapar_4481, Vapar_5191; succinyl-CoA synthetase beta subunit: Vapar_4482, Vapar_5192.
8) Succinate <=> Fumarate. Quinone + Succinate <=> Hydroquinone + Fumarate (R02164, EC 1.3.5.1). Catalysed by succinate dehydrogenase flavoprotein subunit: Vapar_1428; succinate dehydrogenase iron-sulfur subunit: Vapar_1427; succinate dehydrogenase cytochrome b subunit: Vapar_1430; succinate dehydrogenase membrane anchor subunit: Vapar_1429; succinate dehydrogenase flavoprotein subunit: Vapar_5615; succinate dehydrogenase iron-sulfur subunit: Vapar_5618; succinate dehydrogenase subunit C: Vapar_5617; succinate dehydrogenase subunit D: Vapar_5616.
9) Fumarate <=> (S)-Malate. (S)-Malate <=> Fumarate + H2O (R01082, EC 4.2.1.2). Catalysed by fumarate hydratase, class I: Vapar_2518; fumarate hydratase, class II: Vapar_2522.
10) (S)-Malate <=> Oxaloacetate. (S)-Malate + NAD+ <=> Oxaloacetate + NADH + H+ (R00342, EC 1.1.1.37). Catalysed by malate dehydrogenase: Vapar_1432.

[Reaction sequence 5]
1) Acetyl-CoA + Oxaloacetate <=> Citrate. Reaction R00351 (Vapar_1313, Vapar_1425, Vapar_4823, Vapar_5653, Vapar_5753), as in step 1 of reaction sequence 4.
2) Citrate => cis-Aconitate. Reaction R01325 (Vapar_1440, Vapar_6188, Vapar_1436), as in step 2 of reaction sequence 4.
3) cis-Aconitate => Isocitrate. Reaction R01900 (Vapar_1440, Vapar_6188, Vapar_1436), as in step 2 of reaction sequence 4.
4) Isocitrate => Glyoxylate. Isocitrate <=> Succinate + Glyoxylate (R00479, EC 4.1.3.1). Catalysed by isocitrate/methylisocitrate lyase: Vapar_1869.
5) Acetyl-CoA + Glyoxylate <=> (S)-Malate. (S)-Malate + CoA <=> Acetyl-CoA + H2O + Glyoxylate (R00472, EC 2.3.3.9). Catalysed by malate synthase: Vapar_0452.
6) (S)-Malate <=> Oxaloacetate. Reaction R00342 (Vapar_1432), as in step 10 of reaction sequence 4.

[Reaction sequence 6]
1) beta-D-Glucose 6-phosphate => D-Glucono-1,5-lactone 6-phosphate. Reaction R02736 (Vapar_1096), as in step 1 of reaction sequence 2.
2) D-Glucono-1,5-lactone 6-phosphate => 6-Phospho-D-gluconate. Reaction R02035 (Vapar_1718, Vapar_6187), as in step 2 of reaction sequence 2.
3) 6-Phospho-D-gluconate => 2-Dehydro-3-deoxy-6-phospho-D-gluconate. 6-Phospho-D-gluconate <=> 2-Dehydro-3-deoxy-6-phospho-D-gluconate + H2O (R02036, EC 4.2.1.12). Catalysed by phosphogluconate dehydratase: Vapar_3708.
4) 2-Dehydro-3-deoxy-6-phospho-D-gluconate <=> D-Glyceraldehyde 3-phosphate + Pyruvate (R05605, EC 4.1.2.14). Catalysed by 2-dehydro-3-deoxyphosphogluconate aldolase / (4S)-4-hydroxy-2-oxoglutarate aldolase: Vapar_3707.

[Reaction sequence 7]
1) Glycine + Lipoylprotein <=> [Protein]-S8-aminomethyldihydrolipoyllysine + CO2 (R03425, EC 1.4.4.2). Catalysed by glycine cleavage system P protein (glycine dehydrogenase): Vapar_3301.
2) [Protein]-S8-aminomethyldihydrolipoyllysine + Tetrahydrofolate <=> Dihydrolipoylprotein + 5,10-Methylenetetrahydrofolate + Ammonia (R04125, EC 2.1.2.10). Catalysed by glycine cleavage system T protein (aminomethyltransferase): Vapar_3299.
3) Dihydrolipoylprotein => Lipoylprotein. Dihydrolipoylprotein + NAD+ <=> Lipoylprotein + NADH + H+ (R03815, EC 1.8.1.4). Catalysed by dihydrolipoyl dehydrogenase: Vapar_2165, Vapar_2173, Vapar_5336.
4) From the substrate of step 2: Glycine + Tetrahydrofolate => Ammonia + 5,10-Methylenetetrahydrofolate. Glycine + Tetrahydrofolate + NAD+ <=> 5,10-Methylenetetrahydrofolate + Ammonia + CO2 + NADH + H+ (R01221, EC 1.4.1.27). Catalysed by glycine cleavage system P protein (glycine dehydrogenase): Vapar_3301; dihydrolipoyl dehydrogenase: Vapar_2165, Vapar_2173, Vapar_5336; glycine cleavage system T protein (aminomethyltransferase): Vapar_3299; glycine cleavage system H protein: Vapar_3300.

[Reaction sequence 8]
1) 3-Phospho-D-glycerate => 3-Phosphonooxypyruvate. 3-Phospho-D-glycerate + NAD+ <=> 3-Phosphonooxypyruvate + NADH + H+ (R01513, EC 1.1.1.95). Catalysed by D-3-phosphoglycerate dehydrogenase / 2-oxoglutarate reductase: Vapar_2634, Vapar_4133, Vapar_5586, Vapar_6256.
2) 3-Phosphonooxypyruvate => O-Phospho-L-serine. O-Phospho-L-serine + 2-Oxoglutarate <=> 3-Phosphonooxypyruvate + L-Glutamate (R04173, EC 2.6.1.52). Catalysed by phosphoserine aminotransferase: Vapar_1618.
3) O-Phospho-L-serine => L-Serine. O-Phospho-L-serine + H2O <=> L-Serine + Orthophosphate (R00582, EC 3.1.3.3). Catalysed by phosphoserine phosphatase: Vapar_2577.

[Reaction sequence 9]
1) L-Serine => O-Acetyl-L-serine. L-Serine + Acetyl-CoA <=> O-Acetyl-L-serine + CoA (R00586, EC 2.3.1.30). Catalysed by serine O-acetyltransferase: Vapar_1891, Vapar_2970, Vapar_3564.
2) O-Acetyl-L-serine + Hydrogen sulfide => L-Cysteine. O-Acetyl-L-serine + Hydrogen sulfide <=> L-Cysteine + Acetate (R00897, EC 2.5.1.47). Catalysed by cysteine synthase: Vapar_0865, Vapar_3479.

[Reaction sequence 10]
1) Acetyl-CoA <=> Acetyl phosphate. Acetyl-CoA + Orthophosphate <=> CoA + Acetyl phosphate (R00230, EC 2.3.1.8). Catalysed by phosphate acetyltransferase: Vapar_3808.
2) Acetyl phosphate <=> Acetate. ATP + Acetate <=> ADP + Acetyl phosphate (R00315, EC 2.7.2.1). Catalysed by acetate kinase: Vapar_3824.

[Reaction sequence 11 (genes listed for only part of it)]
1) Acetyl-CoA <=> Pyruvate. 2 Reduced ferredoxin + Acetyl-CoA + CO2 + 2 H+ <=> 2 Oxidized ferredoxin + Pyruvate + CoA (R01196, EC 1.2.7.11). Catalysed by 2-oxoglutarate/2-oxoacid ferredoxin oxidoreductase subunit alpha: Vapar_5478; 2-oxoglutarate/2-oxoacid ferredoxin oxidoreductase subunit beta: Vapar_5477.
2) Pyruvate => Phosphoenolpyruvate. ATP + Pyruvate + H2O <=> AMP + Phosphoenolpyruvate + Orthophosphate (R00199, EC 2.7.9.2). Catalysed by pyruvate, water dikinase: Vapar_1816.
3) Phosphoenolpyruvate => Oxaloacetate. Orthophosphate + Oxaloacetate <=> H2O + Phosphoenolpyruvate + CO2 (R00345, EC 4.1.1.31). Catalysed by phosphoenolpyruvate carboxylase: Vapar_1373.
4) Oxaloacetate <=> (S)-Malate. Reaction R00342 (Vapar_1432), as in step 10 of reaction sequence 4.
5) (S)-Malate <=> Fumarate. Reaction R01082 (Vapar_2518, Vapar_2522), as in step 9 of reaction sequence 4.
6) Fumarate <=> Succinate. Reaction R02164 (Vapar_1428, Vapar_1427, Vapar_1430, Vapar_1429, Vapar_5615, Vapar_5618, Vapar_5617, Vapar_5616), as in step 8 of reaction sequence 4.
7) Succinate <=> Succinyl-CoA. Reaction R00405 (Vapar_4481, Vapar_5191, Vapar_4482, Vapar_5192), as in step 7 of reaction sequence 4.
8) Succinyl-CoA <=> 2-Oxoglutarate. Reaction R01197 (Vapar_5478, Vapar_5477), as in the alternative to steps 4-5 of reaction sequence 4.
9) 2-Oxoglutarate <=> Isocitrate. Reaction R00267 (Vapar_2649), as in step 3 of reaction sequence 4.
10) Isocitrate => cis-Aconitate. Reaction R01900 (Vapar_1440, Vapar_6188, Vapar_1436), as in step 2 of reaction sequence 4.
11) cis-Aconitate => Citrate. Reaction R01325 (Vapar_1440, Vapar_6188, Vapar_1436), as in step 2 of reaction sequence 4.
12) Citrate => (3S)-Citryl-CoA. Reaction R01322. No gene is listed for this step.
13) (3S)-Citryl-CoA => Oxaloacetate + Acetyl-CoA. Reaction R00354. No gene is listed for this step.

[Reaction sequence 12 (genes listed for only part of it)]
1) D-Ribulose 1,5-bisphosphate => 2-Phosphoglycolate + 3-Phospho-D-glycerate. D-Ribulose 1,5-bisphosphate + Oxygen <=> 3-Phospho-D-glycerate + 2-Phosphoglycolate (R03140, EC 4.1.1.39). Catalysed by ribulose-bisphosphate carboxylase large chain: Vapar_3032; ribulose-bisphosphate carboxylase small chain: Vapar_3031.
2) 2-Phosphoglycolate => Glycolate. Reaction R01334. No gene is listed for this step.
3) Glycolate + Oxygen => Glyoxylate + Hydrogen peroxide. Reaction R00475. No gene is listed for this step.
4) Hydrogen peroxide => Oxygen. 2 Hydrogen peroxide <=> Oxygen + 2 H2O (R00009, EC 1.11.1.6). Catalysed by catalase: Vapar_0501, Vapar_0778, Vapar_2010, Vapar_5439, Vapar_5463.
5) From the product of step 3: Glyoxylate + L-Glutamate => 2-Oxoglutarate + Glycine. Glycine + 2-Oxoglutarate <=> Glyoxylate + L-Glutamate (R00372, EC 2.6.1.44). Catalysed by alanine-glyoxylate transaminase / serine-glyoxylate transaminase / serine-pyruvate transaminase: Vapar_2906.
* Alternative to step 5: Glyoxylate => Glycine. L-Alanine + Glyoxylate <=> Pyruvate + Glycine (R00369, EC 2.6.1.44). Catalysed by alanine-glyoxylate transaminase / serine-glyoxylate transaminase / serine-pyruvate transaminase: Vapar_2906.
6) Glycine => L-Serine. 5,10-Methylenetetrahydrofolate + Glycine + H2O <=> Tetrahydrofolate + L-Serine (R00945, EC 2.1.2.1). Catalysed by glycine hydroxymethyltransferase: Vapar_0929, Vapar_3100.
7) L-Serine + Glyoxylate <=> Hydroxypyruvate + Glycine (R00588, EC 2.6.1.45). Catalysed by alanine-glyoxylate transaminase / serine-glyoxylate transaminase / serine-pyruvate transaminase: Vapar_2906.
8) Hydroxypyruvate => D-Glycerate. Reaction R01388 or R01392. No gene is listed for this step.
9) D-Glycerate => 3-Phospho-D-glycerate. Reaction R01514. No gene is listed for this step.
10) From the product of step 7: Glycine => Ammonia. Reaction R01221 (Vapar_3301, Vapar_2165, Vapar_2173, Vapar_5336, Vapar_3299, Vapar_3300), as in step 4 of reaction sequence 7.

[Reaction sequence 13 (genes listed for only part of it)]
1) Propanoyl-CoA => (S)-Methylmalonyl-CoA. ATP + Propanoyl-CoA + HCO3- <=> ADP + Orthophosphate + (S)-Methylmalonyl-CoA (R01859, EC 6.4.1.3). Catalysed by propionyl-CoA carboxylase alpha subunit: Vapar_2131; propionyl-CoA carboxylase beta subunit: Vapar_2130.
2) (S)-Methylmalonyl-CoA => (R)-Methylmalonyl-CoA. Reaction R02765. No gene is listed for this step.
3) (R)-Methylmalonyl-CoA <=> Succinyl-CoA (R00833, EC 5.4.99.2). Catalysed by methylmalonyl-CoA mutase: Vapar_2127.

[Further reactions]
* Acetyl-CoA => Malonyl-CoA. ATP + Acetyl-CoA + HCO3- <=> ADP + Orthophosphate + Malonyl-CoA (R00742, EC 6.4.1.2). Catalysed by acetyl-CoA carboxylase, biotin carboxylase subunit: Vapar_0950, Vapar_6363; acetyl-CoA carboxylase carboxyl transferase subunit alpha: Vapar_3088; acetyl-CoA carboxylase carboxyl transferase subunit beta: Vapar_1413; acetyl-CoA carboxylase biotin carboxyl carrier protein: Vapar_0949, Vapar_6362, Vapar_6366.
* 3-Hydroxypropionyl-CoA => Propenoyl-CoA. 3-Hydroxypropionyl-CoA <=> Propenoyl-CoA + H2O (R03045, EC 4.2.1.17). Catalysed by 3-hydroxyacyl-CoA dehydrogenase / enoyl-CoA hydratase / 3-hydroxybutyryl-CoA epimerase: Vapar_5874.
* Crotonoyl-CoA <=> (S)-3-Hydroxybutanoyl-CoA. (S)-3-Hydroxybutanoyl-CoA <=> Crotonoyl-CoA + H2O (R03026, EC 4.2.1.17). Catalysed by 3-hydroxyacyl-CoA dehydrogenase / enoyl-CoA hydratase / 3-hydroxybutyryl-CoA epimerase: Vapar_5874.
* (S)-3-Hydroxybutanoyl-CoA <=> Acetoacetyl-CoA. (S)-3-Hydroxybutanoyl-CoA + NAD+ <=> Acetoacetyl-CoA + NADH + H+ (R01975, EC 1.1.1.35). Catalysed by 3-hydroxyacyl-CoA dehydrogenase / enoyl-CoA hydratase / 3-hydroxybutyryl-CoA epimerase: Vapar_5874; 3-hydroxyacyl-CoA dehydrogenase: Vapar_0812, Vapar_0844, Vapar_2925.
* Acetoacetyl-CoA <=> Acetyl-CoA. 2 Acetyl-CoA <=> CoA + Acetoacetyl-CoA (R00238, EC 2.3.1.9). Catalysed by acetyl-CoA C-acetyltransferase: Vapar_0445, Vapar_0843, Vapar_1841, Vapar_2023, Vapar_2923, Vapar_4732, Vapar_5341, Vapar_5357, Vapar_5670, Vapar_5873.
* Acetoacetyl-CoA <=> (R)-3-Hydroxybutanoyl-CoA. (R)-3-Hydroxybutanoyl-CoA + NADP+ <=> Acetoacetyl-CoA + NADPH + H+ (R01977, EC 1.1.1.36). Catalysed by acetoacetyl-CoA reductase: Vapar_2031, Vapar_5342.
* D-Glycerate => 2-Phospho-D-glycerate. D-Glycerate + ATP <=> 2-Phospho-D-glycerate + ADP (R08572, EC 2.7.1.165). Catalysed by glycerate 2-kinase: Vapar_3921.
* CO2 <=> Formylmethanofuran. Formylmethanofuran + 2 Oxidized ferredoxin + H2O <=> Methanofuran + 2 Reduced ferredoxin + CO2 + 2 H+ (R03015, EC 1.2.7.12). Catalysed by formylmethanofuran dehydrogenase subunit A: Vapar_3066; formylmethanofuran dehydrogenase subunit B: Vapar_3067; formylmethanofuran dehydrogenase subunit C: Vapar_3064.
* Formylmethanofuran => 5-Formyl-5,6,7,8-tetrahydromethanopterin. Formylmethanofuran + 5,6,7,8-Tetrahydromethanopterin <=> Methanofuran + 5-Formyl-5,6,7,8-tetrahydromethanopterin (R03390, EC 2.3.1.101). Catalysed by formylmethanofuran--tetrahydromethanopterin N-formyltransferase: Vapar_3065.
* 5-Formyl-5,6,7,8-tetrahydromethanopterin <=> 5,10-Methenyltetrahydromethanopterin. 5,10-Methenyltetrahydromethanopterin + H2O <=> 5-Formyl-5,6,7,8-tetrahydromethanopterin + H+ (R03464, EC 3.5.4.27). Catalysed by methenyltetrahydromethanopterin cyclohydrolase: Vapar_3082.
* Acetate => Acetyl-CoA. ATP + Acetate + CoA <=> AMP + Diphosphate + Acetyl-CoA (R00235, EC 6.2.1.1). Catalysed by acetyl-CoA synthetase: Vapar_2526, Vapar_5367, Vapar_6251.
* 10-Formyltetrahydrofolate => 5,10-Methenyltetrahydrofolate. 5,10-Methenyltetrahydrofolate + H2O <=> 10-Formyltetrahydrofolate + H+ (R01655, EC 3.5.4.9). Catalysed by methylenetetrahydrofolate dehydrogenase (NADP+) / methenyltetrahydrofolate cyclohydrolase: Vapar_2159.
* 5,10-Methenyltetrahydrofolate => 5,10-Methylenetetrahydrofolate. 5,10-Methylenetetrahydrofolate + NADP+ <=> 5,10-Methenyltetrahydrofolate + NADPH (R01220, EC 1.5.1.5). Catalysed by methylenetetrahydrofolate dehydrogenase (NADP+) / methenyltetrahydrofolate cyclohydrolase: Vapar_2159.
* 5,10-Methylenetetrahydrofolate => 5-Methyltetrahydrofolate. 5-Methyltetrahydrofolate + NAD+ <=> 5,10-Methylenetetrahydrofolate + NADH + H+ (R07168, EC 1.5.1.54). Catalysed by methylenetetrahydrofolate reductase (NADH): Vapar_4681.
* Propanoyl-CoA => Propenoyl-CoA. Electron-transferring flavoprotein + Propanoyl-CoA <=> Reduced electron-transferring flavoprotein + Propenoyl-CoA (R04432, EC 1.3.8.1). Catalysed by butyryl-CoA dehydrogenase: Vapar_4730.
* 3-Oxopropanoate => Acetyl-CoA. 3-Oxopropanoate + CoA + NAD+ <=> Acetyl-CoA + CO2 + NADH + H+ (R00705, EC 1.2.1.18, 1.2.1.27). Catalysed by malonate-semialdehyde dehydrogenase (acetylating) / methylmalonate-semialdehyde dehydrogenase: Vapar_3257, Vapar_3271.
* 3-Oxopropanoate => Acetyl-CoA. 3-Oxopropanoate + CoA + NADP+ <=> Acetyl-CoA + CO2 + NADPH + H+ (R00706, EC 1.2.1.18). Catalysed by malonate-semialdehyde dehydrogenase (acetylating) / methylmalonate-semialdehyde dehydrogenase: Vapar_3257, Vapar_3271.
* (S)-Malate <=> Pyruvate + CO2. (S)-Malate + NADP+ <=> Pyruvate + CO2 + NADPH + H+ (R00216, EC 1.1.1.40). Catalysed by malate dehydrogenase (oxaloacetate-decarboxylating)(NADP+): Vapar_3958, Vapar_5270, Vapar_5338.
* D-Ribose 5-phosphate <=> 5-Phospho-alpha-D-ribose 1-diphosphate. ATP + D-Ribose 5-phosphate <=> AMP + 5-Phospho-alpha-D-ribose 1-diphosphate (R01049, EC 2.7.6.1). Catalysed by ribose-phosphate pyrophosphokinase: Vapar_4345.
* 2-Oxoglutarate <=> L-Glutamate. L-Glutamate + NADP+ + H2O <=> 2-Oxoglutarate + Ammonia + NADPH + H+ (R00248, EC 1.4.1.3). Catalysed by glutamate dehydrogenase (NAD(P)+): Vapar_4808.
* (Z)-But-2-ene-1,2,3-tricarboxylate <=> (2S,3R)-3-Hydroxybutane-1,2,3-tricarboxylate. (2S,3R)-3-Hydroxybutane-1,2,3-tricarboxylate <=> (Z)-But-2-ene-1,2,3-tricarboxylate + H2O (R04425, EC 4.2.1.99). Catalysed by aconitate hydratase 2 / 2-methylisocitrate dehydratase: Vapar_1436.
* Pyruvate => Acetyl-CoA. Pyruvate + CoA + NAD+ <=> Acetyl-CoA + CO2 + NADH + H+ (R00209, EC 1.2.1.104). Catalysed by pyruvate dehydrogenase E1 component: Vapar_2162, Vapar_5149, Vapar_5334; dihydrolipoyl dehydrogenase: Vapar_2165, Vapar_2173, Vapar_5336; pyruvate dehydrogenase E2 component (dihydrolipoyllysine-residue acetyltransferase): Vapar_2163, Vapar_5335.
* Succinate semialdehyde <=> 4-Hydroxybutanoic acid. 4-Hydroxybutanoic acid + NAD+ <=> Succinate semialdehyde + NADH + H+ (R01644, EC 1.1.1.61). Catalysed by 4-hydroxybutyrate dehydrogenase: Vapar_2864.
* Crotonoyl-CoA => Butanoyl-CoA. Butanoyl-CoA + NAD+ <=> Crotonoyl-CoA + NADH + H+ (R01171, EC 1.3.1.44). Catalysed by enoyl-[acyl-carrier protein] reductase / trans-2-enoyl-CoA reductase (NAD+): Vapar_4037.
* Butanoyl-CoA => Crotonoyl-CoA. Butanoyl-CoA + FAD <=> FADH2 + Crotonoyl-CoA (R01175, EC 1.3.8.1). Catalysed by butyryl-CoA dehydrogenase: Vapar_4730.
* (S)-3-Hydroxybutanoyl-CoA <=> Acetoacetyl-CoA. (S)-3-Hydroxybutanoyl-CoA + NADP+ <=> Acetoacetyl-CoA + NADPH + H+ (R01976, EC 1.1.1.157). Catalysed by 3-hydroxybutyryl-CoA dehydrogenase: Vapar_1486, Vapar_2632, Vapar_4944.
* 2-Oxoglutarate => Succinyl-CoA. 2-Oxoglutarate + CoA + NAD+ <=> Succinyl-CoA + CO2 + NADH + H+ (R08549, EC 1.2.1.105). Catalysed by 2-oxoglutarate dehydrogenase E1 component: Vapar_2171; dihydrolipoyl dehydrogenase: Vapar_2165, Vapar_2173, Vapar_5336; 2-oxoglutarate dehydrogenase E2 component (dihydrolipoamide succinyltransferase): Vapar_2172.
* alpha-D-Glucose 6-phosphate <=> beta-D-Fructose 6-phosphate (R02740, EC 5.3.1.9). Catalysed by glucose-6-phosphate isomerase: Vapar_1103.
* L-Serine => Ammonia + Pyruvate. L-Serine <=> Pyruvate + Ammonia (R00220, EC 4.3.1.19). Catalysed by threonine dehydratase: Vapar_0149, Vapar_0738, Vapar_1083, Vapar_4030.
* Formylmethanofuran => Formate. Formylmethanofuran + H2O <=> Formate + Methanofuran (R08060, EC 1.2.7.12). Catalysed by formylmethanofuran dehydrogenase subunit A: Vapar_3066; formylmethanofuran dehydrogenase subunit B: Vapar_3067; formylmethanofuran dehydrogenase subunit C: Vapar_3064.
* Formate => CO2. Formate + NAD+ <=> H+ + CO2 + NADH (R00519, EC 1.17.1.9). Catalysed by formate dehydrogenase major subunit: Vapar_3019, Vapar_4062, Vapar_4072; formate dehydrogenase iron-sulfur subunit: Vapar_3018, Vapar_4061; formate dehydrogenase subunit delta: Vapar_3021; formate dehydrogenase subunit gamma: Vapar_3017, Vapar_4059; formate dehydrogenase beta subunit: Vapar_4073.
* 5,10-Methylenetetrahydromethanopterin => 5,10-Methenyltetrahydromethanopterin. 5,10-Methylenetetrahydromethanopterin + NADP+ <=> 5,10-Methenyltetrahydromethanopterin + NADPH (R08059, EC 1.5.1.-). Catalysed by methylene-tetrahydromethanopterin dehydrogenase: Vapar_3084.
* D-Gluconic acid => 6-Phospho-D-gluconate. ATP + D-Gluconic acid <=> ADP + 6-Phospho-D-gluconate (R01737, EC 2.7.1.12). Catalysed by gluconokinase: Vapar_6143.
* Formaldehyde => Formate. S-Formylglutathione + H2O <=> Formate + Glutathione (R00527, EC 3.1.2.12). Catalysed by S-formylglutathione hydrolase: Vapar_1701.
* Formaldehyde => Formate. S-(Hydroxymethyl)glutathione + NAD+ <=> S-Formylglutathione + NADH + H+ (R06983, EC 1.1.1.284). Catalysed by S-(hydroxymethyl)glutathione dehydrogenase / alcohol dehydrogenase: Vapar_1703.
* Formaldehyde => 5,10-Methylenetetrahydromethanopterin. 5,6,7,8-Tetrahydromethanopterin + Formaldehyde <=> 5,10-Methylenetetrahydromethanopterin + H2O (R08058, EC 4.2.1.147). Catalysed by 5,6,7,8-tetrahydromethanopterin hydro-lyase: Vapar_3063, Vapar_3079.
* Formamide => Formate + Ammonia. Formamide + H2O <=> Formate + Ammonia (R00524, EC 3.5.1.49). Catalysed by formamidase: Vapar_3140.
* D-Glucono-1,5-lactone => D-Gluconic acid. D-Glucono-1,5-lactone + H2O <=> D-Gluconic acid (R01519, EC 3.1.1.17). Catalysed by gluconolactonase: Vapar_0705, Vapar_3342, Vapar_5446.

Name of this pathway: Carbon metabolism - Variovorax paradoxus S110
KEGG pathway vap01200
Class: Pathway map

[Modules complete in this genome]
* Serine biosynthesis, glycerate-3P => serine (M00020)
* Cysteine biosynthesis, serine => cysteine (M00021)
* Citrate cycle, first carbon oxidation, oxaloacetate => 2-oxoglutarate (M00010)
* Citrate cycle, second carbon oxidation, 2-oxoglutarate => oxaloacetate (M00011)
* Glyoxylate cycle (M00012)
* Glycolysis, core module involving three-carbon compounds (M00002)
* Pentose phosphate pathway (Pentose phosphate cycle) (M00004)
* PRPP biosynthesis, ribose-5P => PRPP (M00005)
* Pentose phosphate pathway, oxidative phase, glucose-6P => ribulose-5P (M00006)
* Glycolysis (Embden-Meyerhof pathway), glucose => pyruvate (M00001)
* Pentose phosphate pathway, non-oxidative phase, fructose-6P => ribose-5P (M00007)
* Entner-Doudoroff pathway, glucose-6P => glyceraldehyde-3P + pyruvate (M00008)
* Citrate cycle (TCA cycle, Krebs cycle) (M00009)
* Glycine cleavage system (M00621)
* Phosphate acetyltransferase-acetate kinase pathway, acetyl-CoA => acetate (M00579)
* CAM (Crassulacean acid metabolism), dark (M00168)
* Pyruvate oxidation, pyruvate => acetyl-CoA (M00307)
* Reductive pentose phosphate cycle (Calvin cycle) (M00165)
